# Microbial metabolism in diverse environments - Mycoplasmopsis glycophila
KEGG pathway mgly01120
Organism: Mycoplasmopsis glycophila (Prokaryotes > Bacteria > Mycoplasmatota > Mycoplasmopsis)
The steps and any description are KEGG's general ones. This genome's genes are matched to them by orthology.
Class: Pathway map

[Reductive pentose phosphate cycle (Calvin cycle) (module M00165, partly present)]
(1) CO2 + D-Ribulose 1,5-bisphosphate <=> 3-Phospho-D-glycerate. Reaction R00024. No gene is listed for this step.
(2) 3-Phospho-D-glycerate <=> 3-Phospho-D-glyceroyl phosphate. ATP + 3-Phospho-D-glycerate <=> ADP + 3-Phospho-D-glyceroyl phosphate (R01512, EC 2.7.2.3). Catalysed by phosphoglycerate kinase: pgk (NCTC10194_00379).
(3) 3-Phospho-D-glyceroyl phosphate <=> D-Glyceraldehyde 3-phosphate. D-Glyceraldehyde 3-phosphate + Orthophosphate + NAD+ <=> 3-Phospho-D-glyceroyl phosphate + NADH + H+ (R01061, EC 1.2.1.12). Catalysed by glyceraldehyde 3-phosphate dehydrogenase (phosphorylating): gap (NCTC10194_00619).
(4) D-Glyceraldehyde 3-phosphate <=> Glycerone phosphate (R01015, EC 5.3.1.1). Catalysed by triosephosphate isomerase (TIM): tpiA (NCTC10194_00384).
(5) D-Glyceraldehyde 3-phosphate + Glycerone phosphate <=> D-Fructose 1,6-bisphosphate. D-Fructose 1,6-bisphosphate <=> Glycerone phosphate + D-Glyceraldehyde 3-phosphate (R01068, EC 4.1.2.13). Catalysed by fructose-bisphosphate aldolase, class II: fba (NCTC10194_00267).
(6) D-Fructose 1,6-bisphosphate <=> D-Fructose 6-phosphate. Reaction R00762. No gene is listed for this step.
(7) D-Fructose 6-phosphate + D-Glyceraldehyde 3-phosphate <=> D-Erythrose 4-phosphate + D-Xylulose 5-phosphate. Reaction R01067. No gene is listed for this step.
(8) D-Erythrose 4-phosphate + Glycerone phosphate <=> Sedoheptulose 1,7-bisphosphate. Sedoheptulose 1,7-bisphosphate <=> Glycerone phosphate + D-Erythrose 4-phosphate (R01829, EC 4.1.2.13). Catalysed by fructose-bisphosphate aldolase, class II: fba.
(9) From the product of step 7: D-Erythrose 4-phosphate + D-Fructose 6-phosphate <=> Sedoheptulose 7-phosphate + D-Glyceraldehyde 3-phosphate. Reaction R08575. No gene is listed for this step.
(10) From the product of step 8: Sedoheptulose 1,7-bisphosphate <=> Sedoheptulose 7-phosphate. Reaction R01845. No gene is listed for this step.
(11) Sedoheptulose 7-phosphate + D-Glyceraldehyde 3-phosphate <=> D-Ribose 5-phosphate + D-Xylulose 5-phosphate. Reaction R01641. No gene is listed for this step.
(12) D-Ribose 5-phosphate <=> D-Ribulose 5-phosphate (R01056, EC 5.3.1.6). Catalysed by ribose 5-phosphate isomerase B: MCYN0787 (NCTC10194_00428).
(13) From the product of step 11: D-Xylulose 5-phosphate <=> D-Ribulose 5-phosphate. D-Ribulose 5-phosphate <=> D-Xylulose 5-phosphate (R01529, EC 5.1.3.1). Catalysed by ribulose-phosphate 3-epimerase: alsE (NCTC10194_00282).
(14) D-Ribulose 5-phosphate <=> D-Ribulose 1,5-bisphosphate. Reaction R01523. No gene is listed for this step.

[Ascorbate degradation, ascorbate => D-xylulose-5P (module M00550, partly present)]
(1) Ascorbate <=> L-Ascorbate 6-phosphate. Protein N(pi)-phospho-L-histidine + Ascorbate <=> Protein histidine + L-Ascorbate 6-phosphate (R07671, EC 2.7.1.194). Catalysed by ascorbate PTS system EIIA or EIIAB component: ulaC (NCTC10194_00459); ascorbate PTS system EIIB component: sgaB (NCTC10194_00460); ascorbate PTS system EIIC component: ulaA (NCTC10194_00461).
(2) L-Ascorbate 6-phosphate <=> 3-Dehydro-L-gulonate 6-phosphate. Reaction R07677. No gene is listed for this step.
(3) 3-Dehydro-L-gulonate 6-phosphate <=> L-Xylulose 5-phosphate. 3-Dehydro-L-gulonate 6-phosphate + H+ <=> L-Xylulose 5-phosphate + CO2 (R07125, EC 4.1.1.85). Catalysed by 3-dehydro-L-gulonate-6-phosphate decarboxylase: ulaD (NCTC10194_00458).
(4) L-Xylulose 5-phosphate <=> L-Ribulose 5-phosphate. L-Ribulose 5-phosphate <=> L-Xylulose 5-phosphate (R03244, EC 5.1.3.22). Catalysed by L-ribulose-5-phosphate 3-epimerase: ulaE (NCTC10194_00457).
(5) L-Ribulose 5-phosphate <=> D-Xylulose 5-phosphate (R05850, EC 5.1.3.4). Catalysed by L-ribulose-5-phosphate 4-epimerase: araD (NCTC10194_00456).

[Further reactions]
- Glycine <=> L-Serine. 5,10-Methylenetetrahydrofolate + Glycine + H2O <=> Tetrahydrofolate + L-Serine (R00945, EC 2.1.2.1). Catalysed by glycine hydroxymethyltransferase: MCYN0465 (NCTC10194_00549).
- 2-Phospho-D-glycerate <=> Phosphoenolpyruvate. 2-Phospho-D-glycerate <=> Phosphoenolpyruvate + H2O (R00658, EC 4.2.1.11). Catalysed by enolase 1/2/3: eno (NCTC10194_00019).
- D-Fructose 6-phosphate <=> alpha-D-Glucose 6-phosphate. alpha-D-Glucose 6-phosphate <=> D-Fructose 6-phosphate (R13199, EC 5.3.1.9). Catalysed by glucose-6-phosphate isomerase: pgi (NCTC10194_00648).
- alpha-D-Glucose 6-phosphate <=> beta-D-Glucose 6-phosphate (R02739, EC 5.3.1.9). Catalysed by glucose-6-phosphate isomerase: pgi.
- Acetate <=> Acetyl phosphate. ATP + Acetate <=> ADP + Acetyl phosphate (R00315, EC 2.7.2.1). Catalysed by acetate kinase: MCYN0802 (NCTC10194_00122).
- 10-Formyltetrahydrofolate <=> 5,10-Methenyltetrahydrofolate. 5,10-Methenyltetrahydrofolate + H2O <=> 10-Formyltetrahydrofolate + H+ (R01655, EC 3.5.4.9). Catalysed by methylenetetrahydrofolate dehydrogenase (NADP+) / methenyltetrahydrofolate cyclohydrolase: folD (NCTC10194_00134).
- 5,10-Methenyltetrahydrofolate <=> 5,10-Methylenetetrahydrofolate. 5,10-Methylenetetrahydrofolate + NADP+ <=> 5,10-Methenyltetrahydrofolate + NADPH (R01220, EC 1.5.1.5). Catalysed by methylenetetrahydrofolate dehydrogenase (NADP+) / methenyltetrahydrofolate cyclohydrolase: folD.
- D-Fructose 6-phosphate <=> D-Fructose 1,6-bisphosphate. ATP + D-Fructose 6-phosphate <=> ADP + D-Fructose 1,6-bisphosphate (R00756, EC 2.7.1.11). Catalysed by 6-phosphofructokinase 1: pfkA (NCTC10194_00135).
- Acetaldehyde <=> Acetate. Acetaldehyde + NAD+ + H2O <=> Acetate + NADH + H+ (R00710, EC 1.2.1.3). Catalysed by aldehyde dehydrogenase (NAD+): calB (NCTC10194_00306).
- Pyruvate <=> Phosphoenolpyruvate. ATP + Pyruvate <=> ADP + Phosphoenolpyruvate (R00200, EC 2.7.1.40). Catalysed by pyruvate kinase: pyk (NCTC10194_00125).
- D-Fructose 6-phosphate <=> D-Erythrose 4-phosphate. D-Fructose 6-phosphate + Orthophosphate <=> Acetyl phosphate + D-Erythrose 4-phosphate + H2O (R00761, EC 4.1.2.22). Catalysed by xylulose-5-phosphate/fructose-6-phosphate phosphoketolase: xpkA (NCTC10194_00721).
- D-Ribose 5-phosphate <=> 5-Phospho-alpha-D-ribose 1-diphosphate. ATP + D-Ribose 5-phosphate <=> AMP + 5-Phospho-alpha-D-ribose 1-diphosphate (R01049, EC 2.7.6.1). Catalysed by ribose-phosphate pyrophosphokinase: MCYN0105 (NCTC10194_00088).
- L-Serine <=> 5,10-Methylenetetrahydromethanopterin. L-Serine + 5,6,7,8-Tetrahydromethanopterin <=> 5,10-Methylenetetrahydromethanopterin + Glycine + H2O (R09099, EC 2.1.2.1). Catalysed by glycine hydroxymethyltransferase: MCYN0465.
- 2-Phospho-D-glycerate <=> 3-Phospho-D-glycerate (R01518, EC 5.4.2.12). Catalysed by 2,3-bisphosphoglycerate-independent phosphoglycerate mutase: pgm (NCTC10194_00606).
- alpha-D-Glucose 6-phosphate <=> beta-D-Fructose 6-phosphate (R02740, EC 5.3.1.9). Catalysed by glucose-6-phosphate isomerase: pgi.
- 3'-Phosphoadenylyl sulfate <=> Adenylyl sulfate. 3'-Phosphoadenylyl sulfate + H2O <=> Adenylyl sulfate + Orthophosphate (R00508, EC 3.1.3.7). Catalysed by bifunctional oligoribonuclease and PAP phosphatase NrnA: nrnA_1 (NCTC10194_00169), nrnA_2 (NCTC10194_00170).
- (R)-Lactate <=> Pyruvate. (R)-Lactate + NAD+ <=> Pyruvate + NADH + H+ (R00704, EC 1.1.1.28). Catalysed by D-lactate dehydrogenase: ldhA2 (NCTC10194_00120).
- D-Fructose 1-phosphate <=> Glycerone phosphate. D-Fructose 1-phosphate <=> Glycerone phosphate + D-Glyceraldehyde (R02568, EC 4.1.2.13). Catalysed by fructose-bisphosphate aldolase, class II: fba.
- beta-D-Glucose <=> beta-D-Glucose 6-phosphate. ATP + beta-D-Glucose <=> ADP + beta-D-Glucose 6-phosphate (R01600, EC 2.7.1.2). Catalysed by glucokinase: glcK (NCTC10194_00232).
- alpha-D-Glucose <=> alpha-D-Glucose 6-phosphate. ATP + alpha-D-Glucose <=> ADP + alpha-D-Glucose 6-phosphate (R01786, EC 2.7.1.2). Catalysed by glucokinase: glcK.
- D-Allose 6-phosphate <=> D-Allulose 6-phosphate (R09030, EC 5.3.1.6). Catalysed by ribose 5-phosphate isomerase B: MCYN0787.
- Chloroacetaldehyde <=> Chloroacetic acid. Chloroacetaldehyde + NAD+ + H2O <=> Chloroacetic acid + NADH + H+ (R05286, EC 1.2.1.3). Catalysed by aldehyde dehydrogenase (NAD+): calB.
- trans-3-Chloroallyl aldehyde <=> trans-3-Chloroacrylic acid. trans-3-Chloroallyl aldehyde + H2O <=> trans-3-Chloroacrylic acid + 2 H+ (R05237, EC 1.2.1.3). Catalysed by aldehyde dehydrogenase (NAD+): calB.
- cis-3-Chloroallyl aldehyde <=> cis-3-Chloroacrylic acid. cis-3-Chloroallyl aldehyde + H2O <=> cis-3-Chloroacrylic acid + 2 H+ (R05238, EC 1.2.1.3). Catalysed by aldehyde dehydrogenase (NAD+): calB.
